M_Bacteroides_ovatus_ATCC_8483 (IdunBurgos/SteadierCom-Case-Studies): Transport, periplasmatic (part 3 of 3)
Organism: Bacteroides ovatus ATCC 8483
873 reactions.
The model file names no subsystems; reactions are grouped by the subsystem or pathway that their identifiers have in BiGG, VMH, KEGG or MetaCyc, so a group may be only a fragment of its pathway.

- H+ [periplasm] + SCH 57871 Glucuronide [periplasm] => H+ [cytoplasm] + SCH 57871 Glucuronide [cytoplasm]. Glucuronate transport in via proton symport SCH 57871 Glucuronide, periplasmatic, no gene assigned.
- SCH 57871 [cytoplasm] => SCH 57871 [periplasm]. beta-glucuronidase reaction product export SCH 57871, periplasmatic, no gene assigned.
- H+ [periplasm] + Nw 1689 Acyl Glucuronide [periplasm] => H+ [cytoplasm] + Nw 1689 Acyl Glucuronide [cytoplasm]. Glucuronate transport in via proton symport Nw 1689 Acyl Glucuronide, periplasmatic, no gene assigned.
- Nw 1689 (N-Dealkylated Safinamide) [cytoplasm] => Nw 1689 (N-Dealkylated Safinamide) [periplasm]. beta-glucuronidase reaction product export Nw 1689 (N-Dealkylated Safinamide), periplasmatic, no gene assigned.
- H+ [periplasm] + Sulfathiazole Glucuronide [periplasm] => H+ [cytoplasm] + Sulfathiazole Glucuronide [cytoplasm]. Glucuronate transport in via proton symport Sulfathiazole Glucuronide, periplasmatic, no gene assigned.
- Sulfathiazole [cytoplasm] => Sulfathiazole [periplasm]. beta-glucuronidase reaction product export Sulfathiazole, periplasmatic, no gene assigned.
- H+ [periplasm] + simvastatin-acyl-glucuronide [periplasm] => H+ [cytoplasm] + simvastatin-acyl-glucuronide [cytoplasm]. Glucuronate transport in via proton symport simvastatin-acyl-glucuronide, periplasmatic, no gene assigned.
- H+ [periplasm] + 2-Sulfamoylacetylphenol Glucuronide [periplasm] => H+ [cytoplasm] + 2-Sulfamoylacetylphenol Glucuronide [cytoplasm]. Glucuronate transport in via proton symport 2-Sulfamoylacetylphenol Glucuronide, periplasmatic, no gene assigned.
- 2-Sulfamoylacetylphenol [cytoplasm] => 2-Sulfamoylacetylphenol [periplasm]. beta-glucuronidase reaction product export 2-Sulfamoylacetylphenol, periplasmatic, no gene assigned.
- simvastatin dihydroxy acid form [cytoplasm] => simvastatin dihydroxy acid form [periplasm]. beta-glucuronidase reaction product export simvastatin dihydroxy acid form, periplasmatic, no gene assigned.
- H+ [periplasm] + SN38 glucuronide [periplasm] => H+ [cytoplasm] + SN38 glucuronide [cytoplasm]. Glucuronate transport in via proton symport SN38 glucuronide, periplasmatic, no gene assigned.
- SN-38 [cytoplasm] => SN-38 [periplasm]. beta-glucuronidase reaction product export SN-38 (active metabolite of irinotecan), periplasmatic, no gene assigned.
- H+ [periplasm] + Sulfinpyrazone Glucuronide [periplasm] => H+ [cytoplasm] + Sulfinpyrazone Glucuronide [cytoplasm]. Glucuronate transport in via proton symport Sulfinpyrazone Glucuronide, periplasmatic, no gene assigned.
- H+ [periplasm] + Sulfinpyrazone Sulfone Glucuronide [periplasm] => H+ [cytoplasm] + Sulfinpyrazone Sulfone Glucuronide [cytoplasm]. Glucuronate transport in via proton symport Sulfinpyrazone Sulfone Glucuronide, periplasmatic, no gene assigned.
- Sulfinpyrazone Sulfone [cytoplasm] => Sulfinpyrazone Sulfone [periplasm]. beta-glucuronidase reaction product export Sulfinpyrazone Sulfone, periplasmatic, no gene assigned.
- Sulfinpyrazone [cytoplasm] => Sulfinpyrazone [periplasm]. beta-glucuronidase reaction product export Sulfinpyrazone, periplasmatic, no gene assigned.
- H+ [periplasm] + Sorivudine [periplasm] => H+ [cytoplasm] + Sorivudine [cytoplasm]. Sorivudine transport in via proton symport, periplasmatic, no gene assigned.
- H+ [periplasm] + Sulfasalazine [periplasm] <=> H+ [cytoplasm] + Sulfasalazine [cytoplasm]. Sulfasalazine transport via proton symport, periplasmatic, no gene assigned.
- H+ [periplasm] + Sitagliptin M3 (Ether Glucuronide Conjugate Of A Hydroxylated Derivative) [periplasm] => H+ [cytoplasm] + Sitagliptin M3 (Ether Glucuronide Conjugate Of A Hydroxylated Derivative) [cytoplasm]. Glucuronate transport in via proton symport Sitagliptin M3 (Ether Glucuronide Conjugate Of A Hydroxylated Derivative), periplasm... <Preview truncated at 128 characters>, no gene assigned.
- H+ [periplasm] + Sitagliptin M4 (N-Carbomyl Glucuronide Conjugate) [periplasm] => H+ [cytoplasm] + Sitagliptin M4 (N-Carbomyl Glucuronide Conjugate) [cytoplasm]. Glucuronate transport in via proton symport Sitagliptin M4 (N-Carbomyl Glucuronide Conjugate), periplasmatic, no gene assigned.
- Sitagliptin [cytoplasm] => Sitagliptin [periplasm]. beta-glucuronidase reaction product export Sitagliptin, periplasmatic, no gene assigned.
- ATP [cytoplasm] + H2O [cytoplasm] + Stachyose [periplasm] => ADP [cytoplasm] + H+ [cytoplasm] + phosphate [cytoplasm] + Stachyose [cytoplasm]. stachyose transport via ABC system (import), periplasmatic, no gene assigned.
- H+ [periplasm] + Succinate [periplasm] <=> H+ [cytoplasm] + Succinate [cytoplasm]. succinate transport via proton symport, periplasmatic, no gene assigned.
- H+ [periplasm] + Sucrose [periplasm] => H+ [cytoplasm] + Sucrose [cytoplasm]. sucrose transport in via proton symport, periplasmatic, no gene assigned.
- H+ [periplasm] + Sulfapyridine [periplasm] <=> H+ [cytoplasm] + Sulfapyridine [cytoplasm]. Sulfapyridine transport via proton symport, periplasmatic, no gene assigned.
- S-4-Hydroxywarfarin Glucuronate [periplasm] + H+ [periplasm] => S-4-Hydroxywarfarin Glucuronate [cytoplasm] + H+ [cytoplasm]. Glucuronate transport in via proton symport S-4-Hydroxywarfarin Glucuronate, periplasmatic, no gene assigned.
- S-4-Hydroxywarfarin [cytoplasm] => S-4-Hydroxywarfarin [periplasm]. beta-glucuronidase reaction product export S-4-Hydroxywarfarin, periplasmatic, no gene assigned.
- S-6-Hydroxywarfarin Glucuronate [periplasm] + H+ [periplasm] => S-6-Hydroxywarfarin Glucuronate [cytoplasm] + H+ [cytoplasm]. Glucuronate transport in via proton symport S-6-Hydroxywarfarin Glucuronate, periplasmatic, no gene assigned.
- S-6-Hydroxywarfarin [cytoplasm] => S-6-Hydroxywarfarin [periplasm]. beta-glucuronidase reaction product export S-6-Hydroxywarfarin, periplasmatic, no gene assigned.
- H+ [periplasm] + 1,2,4-Triaminobenzene [periplasm] <=> H+ [cytoplasm] + 1,2,4-Triaminobenzene [cytoplasm]. 1 2 4-Triaminobenzene transport via proton symport, periplasmatic, no gene assigned.
- H+ [periplasm] + N-(2-Methyl-3-Chlorophenyl)-Anthranilic Acid [periplasm] => H+ [cytoplasm] + N-(2-Methyl-3-Chlorophenyl)-Anthranilic Acid [cytoplasm]. Glucuronate transport in via proton symport N-(2-Methyl-3-Chlorophenyl)-Anthranilic Acid, periplasmatic, no gene assigned.
- H+ [periplasm] + Troglitazone Glucuronide [periplasm] => H+ [cytoplasm] + Troglitazone Glucuronide [cytoplasm]. Glucuronate transport in via proton symport Troglitazone Glucuronide, periplasmatic, no gene assigned.
- Troglitazone [cytoplasm] => Troglitazone [periplasm]. beta-glucuronidase reaction product export Troglitazone, periplasmatic, no gene assigned.
- H+ [periplasm] + Thymidine [periplasm] <=> H+ [cytoplasm] + Thymidine [cytoplasm]. Thymidine Transport in via Proton Symport Reversible, periplasmatic, no gene assigned.
- thiomethyl-sulphoxide-conjugate-acetaminophen [cytoplasm] => thiomethyl-sulphoxide-conjugate-acetaminophen [periplasm]. beta-glucuronidase reaction product export thiomethyl-sulphoxide-conjugate-acetaminophen, periplasmatic, no gene assigned.
- Tolfenamic Acid 1A [cytoplasm] => Tolfenamic Acid 1A [periplasm]. beta-glucuronidase reaction product export Tolfenamic Acid 1A, periplasmatic, no gene assigned.
- Tolfenamic Acid 1B [cytoplasm] => Tolfenamic Acid 1B [periplasm]. beta-glucuronidase reaction product export Tolfenamic Acid 1B, periplasmatic, no gene assigned.
- Tolfenamic Acid 1X [cytoplasm] => Tolfenamic Acid 1X [periplasm]. beta-glucuronidase reaction product export Tolfenamic Acid 1X, periplasmatic, no gene assigned.
- Tolfenamic Acid 2A [cytoplasm] => Tolfenamic Acid 2A [periplasm]. beta-glucuronidase reaction product export Tolfenamic Acid 2A, periplasmatic, no gene assigned.
- Tolfenamic Acid 2 [cytoplasm] => Tolfenamic Acid 2 [periplasm]. beta-glucuronidase reaction product export Tolfenamic Acid 2, periplasmatic, no gene assigned.
- Tolfenamic Acid 3 [cytoplasm] => Tolfenamic Acid 3 [periplasm]. beta-glucuronidase reaction product export Tolfenamic Acid 3, periplasmatic, no gene assigned.
- Tolfenamic Acid 4 [cytoplasm] => Tolfenamic Acid 4 [periplasm]. beta-glucuronidase reaction product export Tolfenamic Acid 4, periplasmatic, no gene assigned.
- H+ [periplasm] + N-(2-Hydroxymethyl-3-Chlorophenyl)-Anthranilic Acid [periplasm] => H+ [cytoplasm] + N-(2-Hydroxymethyl-3-Chlorophenyl)-Anthranilic Acid [cytoplasm]. Glucuronate transport in via proton symport N-(2-Hydroxymethyl-3-Chlorophenyl)-Anthranilic Acid, periplasmatic, no gene assigned.
- H+ [periplasm] + N-(2-Hydroxymethyl-3-Chloro-4-Hydroxyphenyl)-Anthranilic Acid [periplasm] => H+ [cytoplasm] + N-(2-Hydroxymethyl-3-Chloro-4-Hydroxyphenyl)-Anthranilic Acid [cytoplasm]. Glucuronate transport in via proton symport N-(2-Hydroxymethyl-3-Chloro-4-Hydroxyphenyl)-Anthranilic Acid, periplasmatic, no gene assigned.
- H+ [periplasm] + N-(2-Formyl-3-Chlorophenyl) Anthranilic Acid [periplasm] => H+ [cytoplasm] + N-(2-Formyl-3-Chlorophenyl) Anthranilic Acid [cytoplasm]. Glucuronate transport in via proton symport N-(2-Formyl-3-Chlorophenyl) Anthranilic Acid, periplasmatic, no gene assigned.
- H+ [periplasm] + Tolfenamic Acid M4A [periplasm] => H+ [cytoplasm] + Tolfenamic Acid M4A [cytoplasm]. Glucuronate transport in via proton symport Tolfenamic Acid M4A, periplasmatic, no gene assigned.
- H+ [periplasm] + N-(2-Methyl-3- Chloro-4-Hydroxyphenyl)-Anthranilic Acid [periplasm] => H+ [cytoplasm] + N-(2-Methyl-3- Chloro-4-Hydroxyphenyl)-Anthranilic Acid [cytoplasm]. Glucuronate transport in via proton symport N-(2-Methyl-3- Chloro-4-Hydroxyphenyl)-Anthranilic Acid, periplasmatic, no gene assigned.
- H+ [periplasm] + Tolfenamic Acid M5A [periplasm] => H+ [cytoplasm] + Tolfenamic Acid M5A [cytoplasm]. Glucuronate transport in via proton symport Tolfenamic Acid M5A, periplasmatic, no gene assigned.
- H+ [periplasm] + Tolfenamic Acid M5B [periplasm] => H+ [cytoplasm] + Tolfenamic Acid M5B [cytoplasm]. Glucuronate transport in via proton symport Tolfenamic Acid M5B, periplasmatic, no gene assigned.
- H+ [periplasm] + N-(2-Carboxy-3-Chlorophenyl)-Anthranilic Acid [periplasm] => H+ [cytoplasm] + N-(2-Carboxy-3-Chlorophenyl)-Anthranilic Acid [cytoplasm]. Glucuronate transport in via proton symport N-(2-Carboxy-3-Chlorophenyl)-Anthranilic Acid, periplasmatic, no gene assigned.
- H+ [periplasm] + N-(2-Methyl-3-Chloro-4-Metoxyphenyl)-Anthranilic Acid [periplasm] => H+ [cytoplasm] + N-(2-Methyl-3-Chloro-4-Metoxyphenyl)-Anthranilic Acid [cytoplasm]. Glucuronate transport in via proton symport N-(2-Methyl-3-Chloro-4-Metoxyphenyl)-Anthranilic Acid, periplasmatic, no gene assigned.
- Tolfenamic Acid [cytoplasm] => Tolfenamic Acid [periplasm]. beta-glucuronidase reaction product export Tolfenamic Acid, periplasmatic, no gene assigned.
- H+ [periplasm] + Telmisartan Glucuronide [periplasm] => H+ [cytoplasm] + Telmisartan Glucuronide [cytoplasm]. Glucuronate transport in via proton symport Telmisartan Glucuronide, periplasmatic, no gene assigned.
- Telmisartan [cytoplasm] => Telmisartan [periplasm]. beta-glucuronidase reaction product export Telmisartan, periplasmatic, no gene assigned.
- thiomethyl-conjugate-acetaminophen [cytoplasm] => thiomethyl-conjugate-acetaminophen [periplasm]. beta-glucuronidase reaction product export thiomethyl-conjugate-acetaminophen, periplasmatic, no gene assigned.
- H+ [periplasm] + Tolcapone N-Acetyl Amino Glucuronide [periplasm] => H+ [cytoplasm] + Tolcapone N-Acetyl Amino Glucuronide [cytoplasm]. Glucuronate transport in via proton symport Tolcapone N-Acetyl Amino Glucuronide, periplasmatic, no gene assigned.
- Tolcapone N-Acetyl Amino Metabolite [cytoplasm] => Tolcapone N-Acetyl Amino Metabolite [periplasm]. beta-glucuronidase reaction product export Tolcapone N-Acetyl Amino Metabolite, periplasmatic, no gene assigned.
- H+ [periplasm] + Tolcapone Amine Glucuronide [periplasm] => H+ [cytoplasm] + Tolcapone Amine Glucuronide [cytoplasm]. Glucuronate transport in via proton symport Tolcapone Amine Glucuronide, periplasmatic, no gene assigned.
- Tolcapone Amine Derivative [cytoplasm] => Tolcapone Amine Derivative [periplasm]. beta-glucuronidase reaction product export Tolcapone Amine Derivative, periplasmatic, no gene assigned.
- H+ [periplasm] + Tolcapone 3-Beta-D-Glucuronide [periplasm] => H+ [cytoplasm] + Tolcapone 3-Beta-D-Glucuronide [cytoplasm]. Glucuronate transport in via proton symport Tolcapone 3-Beta-D-Glucuronide, periplasmatic, no gene assigned.
- Tolcapone? [cytoplasm] => Tolcapone? [periplasm]. beta-glucuronidase reaction product export Tolcapone??? periplasmatic, no gene assigned.
- Tempol Hydroxylamine [cytoplasm] => Tempol Hydroxylamine [periplasm]. beta-glucuronidase reaction product export Tempol Hydroxylamine, periplasmatic, no gene assigned.
- H+ [periplasm] + Tempol 1-O-Glucuronide And 4-O-Glucoside [periplasm] => H+ [cytoplasm] + Tempol 1-O-Glucuronide And 4-O-Glucoside [cytoplasm]. Glucuronate transport in via proton symport Tempol 1-O-Glucuronide And 4-O-Glucoside, periplasmatic, no gene assigned.
- H+ [periplasm] + Tempol 4-O-Glucuronide [periplasm] => H+ [cytoplasm] + Tempol 4-O-Glucuronide [cytoplasm]. Glucuronate transport in via proton symport Tempol 4-O-Glucuronide, periplasmatic, no gene assigned.
- Tempol 4-O-Glucoside [cytoplasm] => Tempol 4-O-Glucoside [periplasm]. beta-glucuronidase reaction product export Tempol 4-O-Glucoside, periplasmatic, no gene assigned.
- ATP [cytoplasm] + H2O [cytoplasm] + Trehalose [periplasm] => ADP [cytoplasm] + H+ [cytoplasm] + phosphate [cytoplasm] + Trehalose [cytoplasm]. trehalose  transport via ABC system, periplasmatic, no gene assigned.
- H+ [periplasm] + thiomethyl-sulphoxide-acetaminophen-glucuronide [periplasm] => H+ [cytoplasm] + thiomethyl-sulphoxide-acetaminophen-glucuronide [cytoplasm]. Glucuronate transport in via proton symport thiomethyl-sulphoxide-acetaminophen-glucuronide, periplasmatic, no gene assigned.
- H+ [periplasm] + Tyramine [periplasm] <=> H+ [cytoplasm] + Tyramine [cytoplasm]. Tyramine transport in via proton symport reversible, periplasmatic, no gene assigned.
- H+ [periplasm] + Uridine [periplasm] <=> H+ [cytoplasm] + Uridine [cytoplasm]. Uridine Transport in via Proton Symport Reversible, periplasmatic, no gene assigned.
- aldehydo-D-xylose [periplasm] <=> aldehydo-D-xylose [cytoplasm]. D-Xylose Reversible Transport, periplasmatic, no gene assigned.
- Chloride [periplasm] <=> Chloride [cytoplasm]. Major Facilitator(MFS) TCDB:2.A.1.14.6, periplasmatic, no gene assigned.
- 7-Aminoclonazepam [periplasm] <=> 7-Aminoclonazepam [cytoplasm]. 7-Aminoclonazepam transport, reversible, hypothetical reaction, periplasmatic, no gene assigned.
- 7-Amino Nitrozepam [periplasm] <=> 7-Amino Nitrozepam [cytoplasm]. 7-Amino Nitrozepam transport, reversible, hypothetical reaction, periplasmatic, no gene assigned.
- Clonazepam [periplasm] <=> Clonazepam [cytoplasm]. Clonazepam transport, reversible, hypothetical reaction, periplasmatic, no gene assigned.
- Nitrosochloramphenicol [periplasm] <=> Nitrosochloramphenicol [cytoplasm]. Nitrosochloramphenicol transport, reversible, hypothetical reaction, periplasmatic, no gene assigned.
- Nitrazepam, Benzalin, Neozepam [periplasm] <=> Nitrazepam, Benzalin, Neozepam [cytoplasm]. Nitrazepam transport, reversible, hypothetical reaction, periplasmatic, no gene assigned.
- Chloramphenicol [cytoplasm] => Chloramphenicol [periplasm]. beta-glucuronidase reaction product export Chloramphenicol, periplasmatic, no gene assigned.
- Chloramphenicol [periplasm] <=> Chloramphenicol [cytoplasm]. Chloramphenicol transport, reversible, hypothetical reaction, periplasmatic, no gene assigned.
- ATP [cytoplasm] + Cu2+ [periplasm] + H2O [cytoplasm] => ADP [cytoplasm] + Cu2+ [cytoplasm] + H+ [cytoplasm] + phosphate [cytoplasm]. Copper transport via ABC system, periplasmatic, no gene assigned.
- ATP [cytoplasm] + Cu2+ [cytoplasm] + H2O [cytoplasm] => ADP [cytoplasm] + Cu2+ [periplasm] + H+ [cytoplasm] + phosphate [cytoplasm]. Copper export via ATPase, periplasmatic, no gene assigned.
- H+ [periplasm] + Hesperetin 3-O-Glucuronide (Aglycone Of Hesperidin) [periplasm] => H+ [cytoplasm] + Hesperetin 3-O-Glucuronide (Aglycone Of Hesperidin) [cytoplasm]. Glucuronate transport in via proton symport Hesperetin 3-O-Glucuronide (Aglycone Of Hesperidin), periplasmatic, no gene assigned.
- Hesperetin 3-O-Glucuronide (Aglycone Of Hesperidin) [cytoplasm] => Hesperetin 3-O-Glucuronide (Aglycone Of Hesperidin) [periplasm]. beta-glucuronidase reaction product export Hesperetin 3-O-Glucuronide (Aglycone Of Hesperidin), periplasmatic, no gene assigned.
- H+ [periplasm] + Hesperetin 7-O-Glucuronide (Aglycone Of Hesperidin) [periplasm] => H+ [cytoplasm] + Hesperetin 7-O-Glucuronide (Aglycone Of Hesperidin) [cytoplasm]. Glucuronate transport in via proton symport Hesperetin 7-O-Glucuronide (Aglycone Of Hesperidin), periplasmatic, no gene assigned.
- Hesperetin 7-O-Glucuronide (Aglycone Of Hesperidin) [cytoplasm] => Hesperetin 7-O-Glucuronide (Aglycone Of Hesperidin) [periplasm]. beta-glucuronidase reaction product export Hesperetin 7-O-Glucuronide (Aglycone Of Hesperidin), periplasmatic, no gene assigned.
- ATP [cytoplasm] + H2O [cytoplasm] + magnesium [periplasm] => ADP [cytoplasm] + H+ [cytoplasm] + magnesium [cytoplasm] + phosphate [cytoplasm]. magnesium transport via ABC system, periplasmatic, no gene assigned.
- magnesium [cytoplasm] <=> magnesium [periplasm]. magnesium transport in/out via permease (no H+), periplasmatic, no gene assigned.
- H+ [periplasm] + Prontosil [periplasm] <=> H+ [cytoplasm] + Prontosil [cytoplasm]. Prontosil transport via proton symport, periplasmatic, no gene assigned.
- Prontosil [cytoplasm] => Prontosil [periplasm]. beta-glucuronidase reaction product export Prontosil, periplasmatic, no gene assigned.
- H+ [periplasm] + N-(2-Methyl-3-Chloro-5-Hydroxyphenyl)-Anthranilic Acid [periplasm] => H+ [cytoplasm] + N-(2-Methyl-3-Chloro-5-Hydroxyphenyl)-Anthranilic Acid [cytoplasm]. Glucuronate transport in via proton symport N-(2-Methyl-3-Chloro-5-Hydroxyphenyl)-Anthranilic Acid, periplasmatic, no gene assigned.
- N-(2-Methyl-3-Chloro-5-Hydroxyphenyl)-Anthranilic Acid [cytoplasm] => N-(2-Methyl-3-Chloro-5-Hydroxyphenyl)-Anthranilic Acid [periplasm]. beta-glucuronidase reaction product export N-(2-Methyl-3-Chloro-5-Hydroxyphenyl)-Anthranilic Acid, periplasmatic, no gene assigned.
Boundary reactions, extracellular, both ways: (S)-propane-1,2-diol; 1-hydroxy S-ibuprofen-glucuronide; 1-hydroxy S-ibuprofen; 1-OH-midazolam-glucuronide; 1-OH-midazolam; 2-hydroxy-atorvastatin-acyl-glucuronide; 2-hydroxy-atorvastatin-acid / ortho-hydroxy-atorvastatin acid; 2-hydroxy-atorvastatin-lactone-glucuronide; 2-hydroxy-atorvastatin-lactone / ortho-hydroxy-atorvastatin lactone; 2-hydroxy S-ibuprofen-glucuronide; 2-hydroxy-S-ibuprofen; 2-Hydroxy Carbamazepine Glucuronide; 2-Hydroxycarbamazepine; 2-Hydroxymetronidazole Glucuronide; 2-Hydroxymetronidazole; 2-o-methylfucose (rare sugar in rhamnogalacturonan II); 2-O-methylxylose (rare sugar in rhamnogalacturonan II); 3-deoxy-d-lyxo-heptulosaric acid (rare sugar in rhamnogalacturonan II); 3-hydroxy S-ibuprofen-glucuronide; 3-hydroxy S-ibuprofen; 3-methoxy-acetaminophen; 3-Hydroxy Carbamazepine Glucuronide; 3-Hydroxycarbamazepine; 3-Hydroxydesloratadine Glucuronide; 3-Hydroxydesloratadine; 3-Hydroxy N-Desethylamiodarone Glucuronide (3-Hydroxy_MDEA_Glc) (M15); 3-Hydroxy N-Desethylamiodarone (3-Hydroxy_MDEA) (M8); 3-Hydroxymorphinan O-Glucuronide; 3-Hydroxymorphinan; 4-Aminobutanoate; 4-Dehydroxytempol 1-O-Glucuronide; 4-Dehydroxytempol; 4-OH-midazolam-glucuronide; 4-OH-midazolam; 4-Hydroxydiclofenac Glucuronide; 4-Hydroxydiclofenac; 4-Hydroxybenzyl Ketoprofen Glucuronide; 4-Hydroxybenzyl Ketoprofen; 4-Hydroxy Levamisole Glucuronide; 4-Hydroxy Levamisole (M1); 4-Hydroxymethamphetamine Glucuronide; 4-Hydroxymethamphetamine; 4-Hydroxypropranolol Glucuronide; 4-Hydroxypropanolol; 4-Hydroxy Triazolam Glucuronide; 4-Hydroxytriazolam; 4-Hydroxyvoriconazole Glucuronide; 4-Hydroxyvoriconazole; 5-Aminosalicylic Acid (Mesalamine); 5-hydroxy-fluvastatin-glucuronide; 5-hydroxy-fluvastatin; 5-Hydroxy-Sulfapyridine-O-Glucuronide; 5-Hydroxy-Sulfapyridine; 6-beta-OH-gliclazide-glucuronide; 6-beta-OH-gliclazide; 6-hydroxy-fluvastatin-glucuronide; 6-hydroxy-fluvastatin; 7-Aminoclonazepam; 7-beta-OH-gliclazide-glucuronide; 7-beta-OH-gliclazide; 7-hydroxy-Efavirenz Glucuronide; 7-hydroxy-Efavirenz; 8,14-Dihydroxyefavirenz Glucuronide; 8,14-Dihydroxyefavirenz; 8-hydroxy-Efavirenz Glucuronide; 8-hydroxy-Efavirenz; 4-Aminobenzoyl-Beta-Alanine; Aceric acid (3-C-carboxy-5-deoxy-l-xylose) (rare sugar in rhamnogalacturonan II); Dimer GalNAc-GlcA; Dimer GalNAc-IdoA2S; Dimer GalNAc-IdoA; N-acetyl-D-glucosamine; Acetaminophen glucuronide; Acetaminophen Glucuronide; acetaminophen/ paracetamol; Acetyl 4-Aminobenzoylglycine Glucuronide; Acetyl 4-Aminobenzoylglycine; Adenosylcobalamin; Alginic acid, polymer of (LGulA)3 (ManA)3; 4-Hydroxyalprazolam Glucuronide; 4-Hydroxyalprazolam; Alpha-Hydroxyalprazolam Glucuronide; Alpha-Hydroxyalprazolam; Desmethylalfentanil Glucuronide (AM14 Glucuronide); Desmethylalfentanil (AM14); AM1c (cyclosporine); AM1c-glucuronide (cyclosporine); N-(4-Hydroxyphenyl)Propanamide Glucuronide (AM5 Glucuronide); N-(4-Hydroxyphenyl)Propanamide (AM5); Desmethylnoralfentanil Glucuronide (AM6 Glucuronide); Desmethylnoralfentanil (AM6); Carboxylamiodarone Glucuronide (M19); Carboxylamiodarone (M12); Amiodarone Glucuronide (M16); Amiodarone; Amantadine M6 Glucuronide; Oxidation Product Of M3 M6; 4-Aminobenzoylglycine Glucuronide; 4-Aminobenzoylglycine; Amylopectin, 900 repeat units; amylose (n=300 repeat units, alpha-1,4-glc); 7-Amino Nitrozepam; D-Apiose (rare sugar in rhamnogalacturonan II); Arabinan; Larch arabinogalactan; Arabinoxylan; Arabinotriose; L-arabinose; Arsenobetaine; atorvastatin-acid; atorvastatin-acyl-glucuronide / G2; atorvastatin-ether-glucuronide -G1; atorvastatin-lactone-ether-glucuronide / G3; atorvastatin-lactone; beta-glucans; Bis-(P-Hydroxy-Phenyl)-Pyridyl-2-Methane Glucuronide; (Bis-(P-Hydroxyphenyl)-Pyridyl-2-Methane; BILR 355; BILR M10; BILR M12; BILR M14; BILR M15; BILR M16; BILR M7; Brivudine; Bosentan Glucuronide; Bosentan; n-butylamine; (E)-5-(2-Bromovinyl)Uracil; Balsalazide; Benzoic Acid Glucuronide; chenodeoxycholate; S-carboxy ibuprofen glucuronide; S-carboxy ibuprofen; Cob(I)alamin; Cob(II)alamin; Carbamazepine Glucuronide; Carbamazepine; CD6168 Glucuronide; CD6168; cellobiose; Chloramphenicol 3-Glucuronide; Chloramphenicol; Cholate; Carboxycelecoxib Glucuronide; Carboxycelecoxib; Celecoxib Glucuronide; Celecoxib; Clopidogrel Carboxylic Acid; Clopidogrel Acyl-Beta-D-Glucuronide.
Boundary reactions, extracellular, both ways: cerivastatin-M1; cerivastatin-M23; Not degradable product CSABCPASE_A/B, Gal4S-Gal-Xyl-L-Ser-protein; Dimer GalNAc4S-GlcA; chondroitin sulfate A (GalNAc4S-GlcA) proteoglycan; Dimer GalNAc4S-IdoA2S; chondroitin sulfate B / dermatan sulfate (IdoA2S-GalNAc4S) proteoglycan; Dimer GalNAc6S-GlcA; Not degradable product CSABCPASE_C, Gal6S-Gal-Xyl-L-Ser-protein; chondroitin sulfate C (GalNAc6S-GlcA) proteoglycan; crotonobetaine; cerivastatin-M1-glucuronide; cerivastatin-M23-glucuronide; Clonazepam; Deaminated Amiodarone Glucuronide (M14); Deaminated Amiodarone (M5); 2-deoxyadenosine; Diclofenac Acyl Glucuronide; Diclofenac; Di-N-Desethylamiodarone Glucuronide Conjugate (DDEA_Glc); Di-N-Desethylamiodarone (DDEA); Desmethylastemozole Glucuronide; Desmethylastemizole; Dextran 40, 1,6-alpha-D-Glucan; Dextrin; Gemcitabine; 2,2-Difluorodeoxyuridine; glycochenodeoxycholate; Digoxin 16-Glucuronide; Digoxin; Deoxyinosine; Deleobuvir Glucuronide; Deleobuvir; Dimethylamine; 5-O-Desmethyl Donepezil; 6-O-Desmethyldonepezil; Donepezil Metabolite M11; Donepezil Metabolite M12; Donepezil Metabolite M13; Donepezil Metabolite M14; Donepezil Metabolite M9; Etravarine Dihydroxylated Glucuronide; Etravarine Dihydroxylated (M4, M5, M6); Dihydroxyvoriconazole Glucuronide; Dihydroxyvoriconazole; Dextrorphan O-Glucuronide; Dextrorphan; Efavirenz Glucuronide; Efavirenz; Eltrombopag Glucuronide (M2); Eltrombopag M3 (Glucuronide Conjugate); Eltrombopag M4 (Glucuronide Conjugate); Eltrombopag; 17beta-estradiol 3-glucosiduronic acid; Estradiol c; 16-Glucuronide-estriol; Estriol c; estrone 3-glucosiduronic acid; Estrone cytosol; Ezetimibe Glucuronide; Ezetimibe; L-fucose; fluvstatin-glucuronide; des-isopropyl-dihydro-fluvastatin-tetranor-glucuronide; des-isopropyl-dihydro-fluvastatin-tetranor; fluvastatin; Carob galactomannan; Glucosamine 2,6-sulfate; glycocholate; glucuronide-conjugate of 3-methoxy-acetaminophen; Konjac glucomannan; D-glucose; Galantamine Glucuronide; Galantamine; glycogen, structure 2 (glycogenin-1,6-{7[1,4-Glc], 4[1,4-Glc]}); glycogen, structure 4 (glycogenin-1,6-{2[1,4-Glc], [1,4-Glc]}); glycogen, structure 5 (glycogenin-2[1,4-Glc]); Gemfibrozil 1-O-Beta-Glucuronide; M3 Glucuronide; Gemfibrozil M3 (Benzoic Acid Metabolite); M2 Glucuronide; Gemfibrozil M2 (Benzyl Alcohol Metabolite); M1 Glucuronide; Gemfibrozil M1 (4-Ring Hydroxylated Metabolite); Gemfibrozil; glucuronide-thiomethyl-acetaminophen conjugate; L-Guluronic acid; hyaluronan degradation product 1; hyaluronan biosynthesis, precursor 1; hyaluronan; Homogalacturonan, 100 galacturonate residues. Assumed to be methylated/ acetylated in every 5th residue. Citrus HG consists of 7... <Preview truncated at 128 characters>; Heparan sulfate degradation product 10; Heparan sulfate degradation product 11; Heparan sulfate degradation product 12; Heparan sulfate degradation product 13; Heparan sulfate degradation product 14; Heparan sulfate degradation product 15; Heparan sulfate degradation product 1; Heparan sulfate degradation product 2; Heparan sulfate degradation product 3; Heparan sulfate degradation product 4; Heparan sulfate degradation product 5; Heparan sulfate degradation product 6; Heparan sulfate degradation product 7; Heparan sulfate degradation product 8; Heparan sulfate degradation product 9; Undegradable product Heparan sulfate; heparan sulfate proteoglycan; Hesperetin 3,7-Diglucuronide; Hesperetin 3-O-Glucuronide 7-Sulfate; Hesperetin 3-O-Glucuronide (Aglycone Of Hesperidin); Hesperetin 3-O-Sulfate; Hesperetin 7-O-Glucuronide 3-Sulfate; Hesperetin 7-O-Glucuronide (Aglycone Of Hesperidin); Hesperetin 7-O-Sulfate; Hesperetin; ibuprofen acyl glucuronide; ibuprofen-S; L-iduronate; Indomethacin Glucuronide; Indomethacin; Chicory inulin; Indanyl Glucuronide M1; Indinavir; Isobutyrate, 2-Methylpropanoate; Isocaproate; Isosorbide 5-Mononitrate 2-Beta-D-Glucuronide; Isosorbide 5-Mononitrate; Isovalerate, 3-Methylbutanoate; 3-Deoxy-D-manno-2-octulosonate; Kestopentaose (4 fru, 1 glc inulin-type fructo-oligosaccharide); Kestotetraose (3 fru, 1 glc inulin-type fructo-oligosaccharide); Kestose (2 fru, 1 glc inulin-type fructo-oligosaccharide); Ketoprofen Glucuronide; Ketoprofen (2-(3-Benzoylphenyl)Propionic Acid); Lactulose; D-lactate; L-lactate; L-leucine; Losartan-E3174/ losartan-M6; Losartan-N1-glucuronide; Losartan-M4 (glucuronide derivative); Losartan-N2-glucuronide / Losartan-M7; Losartan; L-lysine; Valeric Acid; maltotriose; Maltose; Alpha-mannan, yeast, has a MW of about 25000 (PMID: 5461381), equals ~ 140 mannose units. ID according to iMM904; D-Mannuronic acid.
Boundary reactions, extracellular, both ways: mannotriose (beta-1,4); Midazolam-Glucuronide; Midazolam Glucuronide; Midazolam; L-methionine; Misonidazole Glucuronide; Misonidazole; Mn2+; Menaquinone 7; Menaquinone 8; Morphine 3-Glucuronide; Morphine 6-Glucuronide; Morphine; Metronidazole Beta-D-Glucuronide; Metronidazole; Sodium; Nitrosochloramphenicol; Neoprontosil; L-Norvaline; Nisoldipine (M5) Glucuronide; Nisoldipine (M5); Norverapamil Glucuronide; Norverapamil; Nitrazepam, Benzalin, Neozepam; N-Hydroxylated Phenacetin Glucuronide; N-Hydroxylated Phenacetin; O-Desmethylepigalantamine Glucuronide; O-Desmethylepigalantamine; O-Desmethylgalantamine Glucuronide; O-Desmethylgalantamine; Etravarine Monohydroxylated Glucuronide (M7); Etravarine Monohydroxylated (M1, M2, M3); Phenobarbital O-Glucuronide; P-Hydroxyphenobarbital; Olsalazine; phenylacetate; Lead; p-Cresol; pectins; L-phenylalanine; 3-(3-Hydroxyphenyl)Propionate Glucuronide; p-hydroxyphenylpropionic acid; Phenacetin Glucuronide; Pimelate; Probenecid Acyl Beta-D-Glucuronide; Probenecid; Prontosil Glucuronide; Prontosil; Propranolol Glucuronide; Propranolol; L-proline; Paroxetine Mii Glucuronide; Paroxetine Mii; Paroxetine Mi Glucuronide; Paroxetine Mi; D-Psicose; pitavastatin-glucuronide; pitavastatin; pullulan (n=1200 repeat units, alpha-1,4 and alph-1,6 bounds); pravastatin glucuronide; pravastatin; Lactam N-Glucuronide Of R406; R406; Glucuronide R529; R529; R788 (Fostamatinib); Raffinose; regorafenib-N-?glucuronide; Regorafenib; Repaglinide Acyl-Beta-D-Glucuronide; Repaglinide; Wine rhamnogalacturonan II, MW ~ 5-10 kDa, 37% galur, 16% rmn, 3% fuc-L, 11% arab-L, 6% gal, 5% glcur, 4% 2omfuc, 3% 2omxyl, 6% ... <Preview truncated at 128 characters>; Potato rhamnogalacturonan I, MW assumed ~200000, 62 galur, 20 rmn, 12 gal, 3 arab-L, 1 xyl-D (www.megazyme.com, PMID: 16661590); D-ribose; SKF 104557 Carbamyl Glucuronide; SKF 104557 (N-Despropyl Ropinirole); SKF 96990 Glucuronide; SKF 96990; SKF 89124 Glucuronide; Hydroxy Ropinirole; rosuvastatin-glucuronide; rosuvastatin; Sulfanilamide; Sb-611855 (Intermediate Of M3); Sb_Y (Intermediate Of M4); SCH 488128; SCH 57871 Glucuronide; SCH 57871; Nw 1689 Acyl Glucuronide; Nw 1689 (N-Dealkylated Safinamide); Sulfathiazole Glucuronide; Sulfathiazole; simvastatin-acyl-glucuronide; 2-Sulfamoylacetylphenol Glucuronide; 2-Sulfamoylacetylphenol; simvastatin dihydroxy acid form; SN38 glucuronide; SN-38; Sulfinpyrazone Glucuronide; Sulfinpyrazone Sulfone Glucuronide; Sulfinpyrazone Sulfone; Sulfinpyrazone; Sorivudine; Sulfasalazine; Sitagliptin M3 (Ether Glucuronide Conjugate Of A Hydroxylated Derivative); Sitagliptin M4 (N-Carbomyl Glucuronide Conjugate); Sitagliptin; Stachyose; Sulfapyridine; S-4-Hydroxywarfarin Glucuronate; S-4-Hydroxywarfarin; S-6-Hydroxywarfarin Glucuronate; S-6-Hydroxywarfarin; 1,2,4-Triaminobenzene; N-(2-Methyl-3-Chlorophenyl)-Anthranilic Acid; taurocholate; taurochenodeoxycholate; Troglitazone Glucuronide; Troglitazone; thiomethyl-sulphoxide-conjugate-acetaminophen; Thymidine; Tolfenamic Acid 1A; Tolfenamic Acid 1B; Tolfenamic Acid 1X; Tolfenamic Acid 2A; Tolfenamic Acid 2; Tolfenamic Acid 3; Tolfenamic Acid 4; N-(2-Hydroxymethyl-3-Chlorophenyl)-Anthranilic Acid; N-(2-Hydroxymethyl-3-Chloro-4-Hydroxyphenyl)-Anthranilic Acid; N-(2-Formyl-3-Chlorophenyl) Anthranilic Acid; Tolfenamic Acid M4A; N-(2-Methyl-3- Chloro-4-Hydroxyphenyl)-Anthranilic Acid; Tolfenamic Acid M5A; Tolfenamic Acid M5B; N-(2-Methyl-3-Chloro-5-Hydroxyphenyl)-Anthranilic Acid; N-(2-Carboxy-3-Chlorophenyl)-Anthranilic Acid; N-(2-Methyl-3-Chloro-4-Metoxyphenyl)-Anthranilic Acid; Tolfenamic Acid; Telmisartan Glucuronide; Telmisartan; thiomethyl-conjugate-acetaminophen; Tolcapone N-Acetyl Amino Glucuronide; Tolcapone N-Acetyl Amino Metabolite; Tolcapone Amine Glucuronide; Tolcapone Amine Derivative; Tolcapone 3-Beta-D-Glucuronide; Tolcapone?; Tempol Hydroxylamine; Tempol 1-O-Glucuronide And 4-O-Glucoside.
Boundary reactions, extracellular, both ways: Tempol 4-O-Glucuronide; Tempol 4-O-Glucoside; L-tryptophan; thiomethyl-sulphoxide-acetaminophen-glucuronide; Tyr-194 of apo-glycogenin protein (primer for glycogen synthesis); L-valine; Oat spelt xylan; Xyloglucan; aldehydo-D-xylose; Zinc.